superpathway of phospholipid biosynthesis I (bacteria) in Ehrlichia chaffeensis str. Wakulla
Subsystem of 1249656.3 (emmamglass/PATHGENN), a genome-scale metabolic model of Ehrlichia chaffeensis str. Wakulla. It holds 3 reactions.
The model file names no subsystems; reactions are grouped by the subsystem or pathway that their identifiers have in BiGG, VMH, KEGG or MetaCyc, so a group may be only a fragment of its pathway.

reaction | equation | compartment | EC | gene rule | PMID
rxn10204_c: Acyl-Coa:Sn-Glycerol-3-Phosphate 1-O-Acyltransferase | strcoa + Glycerol-3-phosphate → 1-octadecanoyl-sn-glycerol 3-phosphate + CoA | cytosol | 2.3.1.15 | - | -
rxn37219_c: 1-Acylglycerolphosphate Acyltransferase | strcoa + 1-octadecanoyl-sn-glycerol 3-phosphate → CoA + (2R)-2,3-bis(octadecanoyloxy)propyl phosphate | cytosol | 2.3.1.51 | - | -
rxn36659_c: Cytidine Diphosphoglyceride Pyrophosphorylase | (2R)-2,3-bis(octadecanoyloxy)propyl phosphate + CTP → CDP-1,2-dioctadecanoylglycerol + PPi | cytosol | 2.7.7.41 | - | -